Oxidative phosphorylation - Elizabethkingia sp. JS20170427COW
KEGG pathway elt00190
Organism: Elizabethkingia sp. JS20170427COW (Prokaryotes > Bacteria > Bacteroidota > Elizabethkingia)
Genes are placed on KEGG's reference pathway by orthology. The organism may not use every step.
Class: Metabolism > Energy metabolism

## Reactions
- Succinate + Quinone => Fumarate + Hydroquinone. Quinone + Succinate <=> Hydroquinone + Fumarate (R02164, EC 1.3.5.1). Catalysed by succinate dehydrogenase flavoprotein subunit: FGE20_06280; succinate dehydrogenase iron-sulfur subunit: FGE20_06285; succinate dehydrogenase cytochrome b subunit: FGE20_06275.
- Ubiquinone + NADH + H+ => Ubiquinol + NAD+. Ubiquinone + NADH + H+ + 4 H+ <=> Ubiquinol + NAD+ + 4 H+ (R11945, EC 7.1.1.2). Catalysed by NADH-quinone oxidoreductase subunit A: FGE20_02130; NADH-quinone oxidoreductase subunit B: FGE20_02135; NADH-quinone oxidoreductase subunit C: FGE20_02140; NADH-quinone oxidoreductase subunit D: FGE20_02145; NADH-quinone oxidoreductase subunit E: FGE20_02150; NADH-quinone oxidoreductase subunit F: nuoF (FGE20_02155); NADH-quinone oxidoreductase subunit G: FGE20_02165; NADH-quinone oxidoreductase subunit H: nuoH (FGE20_02170); NADH-quinone oxidoreductase subunit I: FGE20_02175; NADH-quinone oxidoreductase subunit J: FGE20_02180; NADH-quinone oxidoreductase subunit K: nuoK (FGE20_02185); NADH-quinone oxidoreductase subunit L: nuoL (FGE20_02190); NADH-quinone oxidoreductase subunit M: FGE20_02195.

## Other genes on the map
- FGE20_10455: NAD(P)/FAD-dependent oxidoreductase [K03885; EC 1.6.5.9]
- FGE20_09205: cytochrome oxidase subunit I [K00404; EC 7.1.1.9]
- FGE20_09200: cytochrome c [K00405]
- ccoN (FGE20_05580): cytochrome-c oxidase, cbb3-type subunit I [K15862; EC 7.1.1.9]
- ccoN (FGE20_08070): cytochrome-c oxidase, cbb3-type subunit I [K15862; EC 7.1.1.9]
- FGE20_05570: c-type cytochrome [K00406]
- FGE20_08075: c-type cytochrome [K00406]
- FGE20_00740: c-type cytochrome [K08738]
- FGE20_01930: F0F1 ATP synthase subunit alpha [K02111; EC 7.1.2.2, 7.2.2.1]
- FGE20_01860: F0F1 ATP synthase subunit beta [K02112; EC 7.1.2.2, 7.2.2.1]
- atpG (FGE20_01925): ATP synthase F1 subunit gamma [K02115]
- atpH (FGE20_01935): ATP synthase F1 subunit delta [K02113]
- FGE20_01855: F0F1 ATP synthase subunit epsilon [K02114]
- atpB (FGE20_01950): F0F1 ATP synthase subunit A [K02108]
- FGE20_01940: F0F1 ATP synthase subunit B [K02109]
- atpE (FGE20_01945): ATP synthase F0 subunit C [K02110]
- FGE20_00515: inorganic pyrophosphatase [K01507; EC 3.6.1.1]
- ppk1 (FGE20_02630): polyphosphate kinase 1 [K00937; EC 2.7.4.1]

## Modules complete in this genome
- F-type ATPase, prokaryotes and chloroplasts (M00157)
